Taurine and hypotaurine metabolism - Mesorhizobium sp. WSM4904
KEGG pathway mews00430
Organism: Mesorhizobium sp. WSM4904 (Prokaryotes > Bacteria > Alphaproteobacteria > Mesorhizobium)
The steps and any description are KEGG's general ones. This genome's genes are matched to them by orthology.
Only part of this genome's gene assignments is listed here.
Class: Metabolism > Metabolism of other amino acids

[Reactions]
- Taurine => 5-L-Glutamyl-taurine. (5-L-Glutamyl)-peptide + Taurine <=> Peptide + 5-L-Glutamyl-taurine (R01687, EC 2.3.2.2). Catalysed by gamma-glutamyltranspeptidase / glutathione hydrolase: ggt (QAZ47_28940), ggt (QAZ47_31595).
- L-Alanine <=> Pyruvate. L-Alanine + NAD+ + H2O <=> Pyruvate + Ammonia + NADH + H+ (R00396, EC 1.4.1.1). Catalysed by alanine dehydrogenase: ald (QAZ47_21140).
